# Cardiolipin Biosynthesis CL(a-13:0/15:0/18:2(9Z,11Z)/19:0) (SMP0311194)

Organism: Mus musculus
Category: Metabolite Pathway / Metabolic

## Description
Cardiolipin (CL) is an important component of the inner mitochondrial membrane where it constitutes about 20% of the total lipid composition. It is essential for the optimal function of numerous enzymes that are involved in mitochondrial energy metabolism (Wikipedia). Cardiolipin biosynthesis occurs mainly in the mitochondria, but there also exists an alternative synthesis route for CDP-diacylglycerol that takes place in the endoplasmic reticulum. This second route may supplement this pathway. All membrane-localized enzymes are coloured dark green in the image. First, dihydroxyacetone phosphate (or glycerone phosphate) from glycolysis is used by the cytosolic enzyme glycerol-3-phosphate dehydrogenase [NAD(+)] to synthesize sn-glycerol 3-phosphate. Second, the mitochondrial outer membrane enzyme glycerol-3-phosphate acyltransferase esterifies an acyl-group to the sn-1 position of sn-glycerol 3-phosphate to form 1-acyl-sn-glycerol 3-phosphate (lysophosphatidic acid or LPA). Third, the enzyme 1-acyl-sn-glycerol-3-phosphate acyltransferase converts LPA into phosphatidic acid (PA or 1,2-diacyl-sn-glycerol 3-phosphate) by esterifying an acyl-group to the sn-2 position of the glycerol backbone. PA is then transferred to the inner mitochondrial membrane to continue cardiolipin synthesis. Fourth, magnesium-dependent phosphatidate cytidylyltransferase catalyzes the conversion of PA into CDP-diacylglycerol. Fifth, CDP-diacylglycerol--glycerol-3-phosphate 3-phosphatidyltransferase synthesizes phosphatidylglycerophosphate (PGP). Sixth, phosphatidylglycerophosphatase and protein-tyrosine phosphatase dephosphorylates PGP to form phosphatidylglycerol (PG). Last, cardiolipin synthase catalyzes the synthesis of cardiolipin by transferring a phosphatidyl group from a second CDP-diacylglycerol to PG. It requires a divalent metal cation cofactor.

## References
PMID 3027100, PMID 3755721, PMID 3015943, PMID 1721057, PMID 16682971, PMID 16141072